One subsystem of SN12C_Zielinski_2017_core (PhysiCelldFBA/dfba_sbml_models), a genome-scale metabolic model of Homo sapiens: 12 reactions and 41 genes.
The model file names no subsystems; reactions are grouped by the subsystem or pathway that their identifiers have in BiGG, VMH, KEGG or MetaCyc, so a group may be only a fragment of its pathway.

reaction | equation | compartment | EC | gene rule | PMID
enolase | D-Glycerate 2-phosphate ⇌ H2O + Phosphoenolpyruvate | cytosol | 4.2.1.11 | ENO3 or ENO3 or 26237 or ENO1 or ENO2 | -
pyruvate kinase | ADP + H+ + Phosphoenolpyruvate → ATP + Pyruvate | cytosol | 2.7.1.40 | PKLR or PKLR or PKM or PKM or PKM or TMEM54 | -
L-lactate dehydrogenase | H+ + NADH + Pyruvate → L-Lactate + NAD+ | cytosol | 1.1.1.27 | LDHA or LDHB or LDHC or LDHC or LDHAL6B or LDHAL6A or UEVLD or (LDHA and LDHB) | -
hexokinase (D-glucose:ATP) | ATP + D-Glucose → ADP + D-Glucose 6-phosphate + H+ | cytosol | 2.7.1.1, 2.7.1.2 | GCK or GCK or GCK or HK1 or HK1 or HK1 or HK1 or HK1 or HK2 or HK3 or HKDC1 | -
glucose-6-phosphate isomerase | D-Glucose 6-phosphate → D-Fructose 6-phosphate | cytosol | 5.3.1.9 | GPI | -
phosphofructokinase | ATP + D-Fructose 6-phosphate → ADP + D-Fructose 1,6-bisphosphate + H+ | cytosol | 2.7.1.11 | PFKL or PFKM or PFKL or (PFKL and PFKM) or (PFKL and PFKM) or PFKP or (PFKL and PFKP) or (PFKL and PFKP) or (PFKM and PFKP) | -
fructose-bisphosphate aldolase | D-Fructose 1,6-bisphosphate ⇌ Dihydroxyacetone phosphate + Glyceraldehyde 3-phosphate | cytosol | 4.1.2.13 | ALDOA or ALDOC or ALDOA or ALDOA or ALDOB | -
triose-phosphate isomerase | Dihydroxyacetone phosphate ⇌ Glyceraldehyde 3-phosphate | cytosol | 5.3.1.1 | TPI1 or TPI1P2 | -
glyceraldehyde-3-phosphate dehydrogenase | Glyceraldehyde 3-phosphate + NAD+ + Phosphate → 3-Phospho-D-glyceroyl phosphate + H+ + NADH | cytosol | 1.2.1.12, 1.2.1.59 | GAPDH or GAPDHS | -
phosphoglycerate kinase | 3-Phospho-D-glycerate + ATP ⇌ 3-Phospho-D-glyceroyl phosphate + ADP | cytosol | 2.7.2.3 | PGK1 or PGK2 or MIA3 | -
pyruvate dehydrogenase | CoA + NAD+ + Pyruvate → Acetyl-CoA + CO2 + NADH | mitochondrion | 1.2.1, 1.2.1.51, 1.2.4.1 | (DLAT and DLD and PDHX and PDHA2 and PDHB) or (DLAT and DLD and PDHX and PDHA1 and PDHB) | -
phosphoglycerate mutase | D-Glycerate 2-phosphate ⇌ 3-Phospho-D-glycerate | cytosol | 5.4.2.1, 5.4.2.11, 5.4.2.12 | PGAM1 or PGAM2 or PGAM2 or BPGM or BPGM | -

Subsystem: Glycolysis / Gluconeogenesis